1759399.3 (emmamglass/Bacterial_Pathogens_GENRE_Database): Drug metabolism - cytochrome P450
Organism: Streptococcus sp. A12
4 reactions and 6 genes.
The model file names no subsystems; reactions are grouped by the subsystem or pathway that their identifiers have in BiGG, VMH, KEGG or MetaCyc, so a group may be only a fragment of its pathway.
The model names genes by KEGG entries, such as stra:ATM98_08870. These are probably homologs, not this organism's own genes.

- 2-Phenyl-1,3-propanediol monocarbamate + NAD <=> 3-Carbamoyl-2-phenylpropionaldehyde + NADH + H+ in the cytosol. 2-phenyl-1,3-propanediol monocarbamate:NAD+ oxidoreductase (EC 1.1.1.1), encoded by stra:ATM98_08870 or ski:D7D50_08870 or std:SPPN_10495 or lpl:lp_0082.
- 4-Hydroxy-5-phenyltetrahydro-1,3-oxazin-2-one + NAD => 5-Phenyl-1,3-oxazinane-2,4-dione + NADH + H+ in the cytosol. 4-hydroxy-5-phenyltetrahydro-1,3-oxazin-2-one:NAD+ oxidoreductase (EC 1.1.1.1), encoded by stra:ATM98_08870 or ski:D7D50_08870 or std:SPPN_10495 or lpl:lp_0082.
- Aldophosphamide + NADH + H+ <=> Alcophosphamide + NAD in the cytosol. alcophosphamide:NAD+ oxidoreductase (EC 1.1.1.1), encoded by stra:ATM98_08870 or ski:D7D50_08870 or std:SPPN_10495 or lpl:lp_0082.
- GSH + Aldophosphamide <=> 4-Glutathionyl cyclophosphamide + H2O in the cytosol. 4-Glutathionyl Cyclophosphamide Hydrolase (EC 2.5.1.18), encoded by sjp:SJA_C1-19860 or sar:SAR0971.

Genes: stra:ATM98_08870, ski:D7D50_08870, std:SPPN_10495, lpl:lp_0082, sjp:SJA_C1-19860, sar:SAR0971